Reactions with no subsystem in Lactobacillus gasseri CECT 5714 (part 1 of 2)
Subsystem of Lactobacillus gasseri CECT 5714 (Tjmoutinho/Lactobacillus), a genome-scale metabolic model of Lactobacillus gasseri CECT 5714. It holds 245 reactions and 175 genes.

reaction | equation | compartment | EC | gene rule | PMID
rxn00390_c: N-Acyl-L-aspartate amidohydrolase | H2O + N-Acyl-L-aspartate <-> L-Aspartate + Carboxylic acid | cytosol | 3.5.1.15 | 1185324_._3_._peg_._1143 or 1185324_._3_._peg_._35 | -
rxn12637_c: aminopeptidase | H2O + gly-asp-L <-> Glycine + L-Aspartate | cytosol | 3.4.13.18 | 1185324_._3_._peg_._545 or 1185324_._3_._peg_._438 | -
rxn12846_c: Gly-Phe aminopeptidase | H2O + Gly-Phe <-> Glycine + L-Phenylalanine | cytosol | 3.4.11.2 | 1185324_._3_._peg_._545 or 1185324_._3_._peg_._438 | -
rxn12641_c: aminopeptidase | H2O + L-alanylglycine <-> Glycine + L-Alanine | cytosol | 3.4.13.18 | 1185324_._3_._peg_._545 or 1185324_._3_._peg_._438 | -
rxn12847_c: Gly-Try aminopeptidase | H2O + Gly-Tyr <-> Glycine + L-Tyrosine | cytosol | 3.4.11.2 | 1185324_._3_._peg_._545 or 1185324_._3_._peg_._438 | -
rxn12646_c: aminopeptidase | H2O + Gly-Gln <-> Glycine + L-Glutamine | cytosol | 3.4.13.18 | 1185324_._3_._peg_._545 or 1185324_._3_._peg_._438 | -
rxn12844_c: Gly-Cys aminopeptidase | H2O + Gly-Cys <-> Glycine + L-Cysteine | cytosol | 3.4.11.2 | 1185324_._3_._peg_._545 or 1185324_._3_._peg_._438 | -
rxn12634_c: methionyl aminopeptidase | H2O + gly-glu-L <-> L-Glutamate + Glycine | cytosol | - | 1185324_._3_._peg_._545 or 1185324_._3_._peg_._438 | -
rxn01210_c: 10-Formyltetrahydrofolate:L-glutamate ligase (ADP-forming) | ATP + L-Glutamate + 10-Formyltetrahydrofolate -> ADP + Phosphate + H+ + 10-Formyl-THF-L-glutamate | cytosol | 6.3.2.12, 6.3.2.17 | 1185324_._3_._peg_._1535 and 1185324_._3_._peg_._1535 | -
rxn12640_c: methionyl aminopeptidase | H2O + ala-L-glu-L <-> L-Glutamate + L-Alanine | cytosol | - | 1185324_._3_._peg_._545 or 1185324_._3_._peg_._438 | -
rxn02339_c: 4-Hydroxy-L-glutamate:2-oxoglutarate aminotransferase | 2-Oxoglutarate + 4-Hydroxy-L-glutamate <-> L-Glutamate + 4-Hydroxy-2-oxoglutarate | cytosol | 2.6.1.23 | 1185324_._3_._peg_._1578 | -
rxn00181_c: ATP:L-glutamate 1-phosphotransferase | ATP + L-Glutamate + H+ <-> ADP + L-Glutamyl 1-phosphate | cytosol | 2.7.2.13 | 1185324_._3_._peg_._1622 | -
bio1: GramPositiveBiomass auto biomass | 41.2914 ATP + 0.00793966 NAD + 0.00793966 NADP + 0.00793966 CoA + 0.00793966 FAD + 0.00793966 Pyridoxal phosphate + 0.00793966 S-Adenosyl-L-methionine + 0.261005 L-Glutamate + 0.00793966 Heme + 0.00793966 Mn2+ + 0.409331 Glycine + 0.00793966 Zn2+ + 0.267561 L-Alanine + 0.0424026 GTP + 0.323695 L-Lysine + 0.148326 L-Aspartate + 0.00793966 GSH + 0.00793966 Sulfate + 0.193398 L-Arginine + 0.0261242 CTP + 0.261005 L-Glutamine + 0.216753 L-Serine + 0.00793966 TPP + 0.00793966 Cu2+ + 0.113498 L-Methionine + 0.0282247 UTP + 0.00793966 Ca2+ + 0.0544956 L-Tryptophan + 0.176189 L-Phenylalanine + 41.257 H+ + 0.11104 L-Tyrosine + 0.056954 L-Cysteine + 0.00793966 Tetrahydrofolate + 0.00793966 Cl- + 0.34746 L-Leucine + 0.0174704 dATP + 0.00793966 Putrescine + 0.0819482 L-Histidine + 0.161028 L-Proline + 0.148326 L-Asparagine + 0.00793966 Co2+ + 0.307716 L-Valine + 0.186842 L-Threonine + 0.00793966 Calomide + 0.00793966 10-Formyltetrahydrofolate + 0.00793966 K+ + 0.00793966 Riboflavin + 0.00940714 dGTP + 0.00793966 Mg + 0.00793966 Spermidine + 0.270429 L-Isoleucine + 0.00793966 5-Methyltetrahydrofolate + 0.00940714 dCTP + 0.0174704 TTP + 0.00793966 Siroheme + 0.00180606 Bactoprenyl diphosphate + 0.00793966 Fe2+ + 0.00793966 fe3 + 0.00180606 tcam + 0.00793966 ACP + 0.00793966 2-Demethylmenaquinone 8 + 0.00793966 Menaquinone 8 + 0.00858713 phosphatidylethanolamine dioctadecanoyl + 0.00858713 Phosphatidylglycerol dioctadecanoyl + 0.00793966 Ubiquinone-8 + 0.00180606 Peptidoglycan polymer (n subunits) + 0.00180606 glycerol teichoic acid (n=45), linked, unsubstituted + 0.00180606 glycerol teichoic acid (n=45), linked, D-ala substituted + 0.00180606 glycerol teichoic acid (n=45), linked, glucose substituted + 0.00858713 Diisoheptadecanoylphosphatidylethanolamine + 0.00858713 Dianteisoheptadecanoylphosphatidylethanolamine + 0.00858713 Diisoheptadecanoylphosphatidylglycerol + 0.00858713 Dianteisoheptadecanoylphosphatidylglycerol + 0.00180606 Stearoyllipoteichoic acid (n=24), linked, unsubstituted + 0.00180606 Isoheptadecanoyllipoteichoic acid (n=24), linked, unsubstituted + 0.00180606 Anteisoheptadecanoyllipoteichoic acid (n=24), linked, unsubstituted + 0.00180606 Stearoyllipoteichoic acid (n=24), linked, glucose substituted + 0.00180606 Isoheptadecanoyllipoteichoic acid (n=24), linked, glucose substituted + 0.00180606 Anteisoheptadecanoyllipoteichoic acid (n=24), linked, glucose substituted + 0.00180606 Stearoyllipoteichoic acid (n=24), linked, N-acetyl-D-glucosamine + 0.00180606 Isoheptadecanoyllipoteichoic acid (n=24), linked, N-acetyl-D-glucosamine + 0.00180606 Anteisoheptadecanoyllipoteichoic acid (n=24), linked, N-acetyl-D-glucosamine + 0.00180606 Stearoyllipoteichoic acid (n=24), linked, D-alanine substituted + 0.00180606 Isoheptadecanoyllipoteichoic acid (n=24), linked, D-alanine substituted + 0.00180606 Anteisoheptadecanoyllipoteichoic acid (n=24), linked, D-alanine substituted + 0.00858713 Stearoylcardiolipin (B. subtilis) + 0.00858713 Isoheptadecanoylcardiolipin (B. subtilis) + 0.00858713 Anteisoheptadecanoylcardiolipin (B. subtilis) + Protein biosynthesis + DNA replication + RNA transcription -> 45.354 H2O + 41.257 ADP + 41.2491 Phosphate + 0.184901 PPi + 0.00793966 Dimethylbenzimidazole + 0.00793966 Cobinamide + Biomass + 0.00793966 apo-ACP + 0.00722423 Peptidoglycan polymer (n-1 subunits) | cytosol | - | - | -
rxn10199_c: Peptidoglycan subunit synthesis | Undecaprenyl-diphospho-N-acetylmuramoyl--N-acetylglucosamine-L-ala-D-glu-meso-2-6-diaminopimeloyl-D-ala-D-ala + Peptidoglycan polymer (n-1 subunits) <-> Bactoprenyl diphosphate + Peptidoglycan polymer (n subunits) | cytosol | - | 1185324_._3_._peg_._625 or 1185324_._3_._peg_._98 or 1185324_._3_._peg_._989 | -
rxn10195_c: Teichoic acid (glucose substituted) export | Prenol-45n teichoic acid-glucose substituted + Peptidoglycan polymer (n-1 subunits) -> H+ + Undecaprenylphosphate + glycerol teichoic acid (n=45), linked, glucose substituted | cytosol | 3.6.3.40 | - | -
rxn10196_c: Teichoic acid (D-alanine substituted) export | Prenol-45n teichoic acid-alanine substituted + Peptidoglycan polymer (n-1 subunits) -> H+ + Undecaprenylphosphate + glycerol teichoic acid (n=45), linked, D-ala substituted | cytosol | 3.6.3.40 | - | -
rxn10194_c: Teichoic acid (unsubstituted) export | Prenol-45n teichoic acid + Peptidoglycan polymer (n-1 subunits) -> H+ + Undecaprenylphosphate + glycerol teichoic acid (n=45), linked, unsubstituted | cytosol | 3.6.3.40 | - | -
rxn12644_c: methionyl aminopeptidase | H2O + ala-L-Thr-L <-> L-Alanine + L-Threonine | cytosol | - | 1185324_._3_._peg_._545 or 1185324_._3_._peg_._438 | -
rxn12639_c: aminopeptidase | H2O + Ala-Gln <-> L-Alanine + L-Glutamine | cytosol | 3.4.13.18 | 1185324_._3_._peg_._545 or 1185324_._3_._peg_._438 | -
rxn12633_c: aminopeptidase | H2O + ala-L-asp-L <-> L-Alanine + L-Aspartate | cytosol | 3.4.13.18 | 1185324_._3_._peg_._545 or 1185324_._3_._peg_._438 | -
rxn12642_c: aminopeptidase | H2O + Ala-His <-> L-Alanine + L-Histidine | cytosol | 3.4.13.18 | 1185324_._3_._peg_._545 or 1185324_._3_._peg_._438 | -
rxn12636_c: methionyl aminopeptidase | H2O + H+ + met-L-ala-L <-> L-Alanine + L-Methionine | cytosol | - | 1185324_._3_._peg_._545 or 1185324_._3_._peg_._438 | -
rxn12635_c: aminopeptidase | H2O + Gly-Met <-> Glycine + L-Methionine | cytosol | 3.4.13.18 | 1185324_._3_._peg_._545 or 1185324_._3_._peg_._438 | -
rxn12845_c: Gly-Leu aminopeptidase | H2O + Gly-Leu <-> Glycine + L-Leucine | cytosol | 3.4.11.2 | 1185324_._3_._peg_._545 or 1185324_._3_._peg_._438 | -
rxn03094_c: Glycodeoxycholate amidohydrolase | H2O + Glycodeoxycholate <-> Glycine + Deoxycholate | cytosol | 3.5.1.24 | 1185324_._3_._peg_._1056 | -
rxn12645_c: methionyl aminopeptidase | H2O + gly-asn-L <-> Glycine + L-Asparagine | cytosol | - | 1185324_._3_._peg_._545 or 1185324_._3_._peg_._438 | -
rxn03095_c: Taurodeoxycholate amidohydrolase | H2O + Taurodeoxycholate <-> Taurine + Deoxycholate | cytosol | 3.5.1.24 | 1185324_._3_._peg_._1056 | -
rxn09310_c: thiazole phosphate synthesis | ATP + L-Tyrosine + L-Cysteine + 1-deoxy-D-xylulose5-phosphate -> H2O + CO2 + PPi + AMP + L-Alanine + 2 H+ + 4-Methyl-5--2-phosphoethyl-thiazole + 4-Hydroxy-benzylalcohol | cytosol | - | 1185324_._3_._peg_._1509 | -
rxn06062_c: O-Acylcarnitine acylhydrolase | H2O + O-Acylcarnitine <-> Carboxylic acid + H+ + Carnitine | cytosol | 3.1.1.28 | 1185324_._3_._peg_._890 | -
rxn07056_c: rxn07056 | H2O + Amide <-> NH3 + Carboxylic acid | cytosol | 3.5.1.1, 3.5.1.12, 3.5.1.19 | 1185324_._3_._peg_._1802 or 1185324_._3_._peg_._228 | -
rxn10297_c: isohexadecanoyl-lipoteichoic acid synthesis (n=24), linked, unsubstituted | 24 CDPglycerol + Diglucosyl-1,2 diisohexadecanoylglycerol <-> 24 CMP + 24 H+ + Isohexadecanoyllipoteichoic acid (n=24), linked, unsubstituted | cytosol | 2.7.8.12 | 1185324_._3_._peg_._1061 | -
rxn10324_c: isohexadecanoyl-lipoteichoic acid synthesis (n=24), unlinked, D-alanine substituted | 24 ATP + 24 D-Alanine + Isohexadecanoyllipoteichoic acid (n=24), linked, unsubstituted -> 24 PPi + 24 AMP + 48 H+ + Isohexadecanoyllipoteichoic acid (n=24), linked, D-alanine substituted | cytosol | - | 1185324_._3_._peg_._1787 or 1185324_._3_._peg_._1788 | -
rxn10306_c: isohexadecanoyl-lipoteichoic acid synthesis (n=24), linked, glucose substituted | 24 UDP-glucose + Isohexadecanoyllipoteichoic acid (n=24), linked, unsubstituted <-> 24 UDP + Isohexadecanoyllipoteichoic acid (n=24), linked, glucose substituted | cytosol | 2.4.1.52 | 1185324_._3_._peg_._1069 | -
rxn13783_c: DNA replication | -> DNA replication | cytosol | - | (1185324_._3_._peg_._1664 or 1185324_._3_._peg_._306) and 1185324_._3_._peg_._1055 and 1185324_._3_._peg_._1127 and 1185324_._3_._peg_._1129 and 1185324_._3_._peg_._1130 and 1185324_._3_._peg_._1133 and 1185324_._3_._peg_._1134 and 1185324_._3_._peg_._1490 and 1185324_._3_._peg_._181 and 1185324_._3_._peg_._182 and 1185324_._3_._peg_._272 and 1185324_._3_._peg_._292 and 1185324_._3_._peg_._299 and 1185324_._3_._peg_._300 and 1185324_._3_._peg_._404 and 1185324_._3_._peg_._425 and 1185324_._3_._peg_._690 and 1185324_._3_._peg_._696 and 1185324_._3_._peg_._956 | -
rxn00771_c: ATP:D-ribose-5-phosphate 1-phosphotransferase | ATP + H+ + ribose-5-phosphate <-> ADP + Ribose 1,5-bisphosphate | cytosol | 2.7.1.18 | 1185324_._3_._peg_._1566 | -
rxn10225_c: isohexadecanoyl-phosphatidate cytidylyltransferase | CTP + 1,2-diisohexadecanoyl-sn-glycerol 3-phosphate <-> PPi + H+ + CDP-1,2-diisohexadecanoylglycerol | cytosol | 2.7.7.41 | 1185324_._3_._peg_._379 | -
rxn10264_c: isohexadecanoyl-CDPdiacylglycerol:sn-glycerol-3-phosphate 3-phosphatidyltransferase | Glycerol-3-phosphate + CDP-1,2-diisohexadecanoylglycerol <-> CMP + Diisohexadecanoylphosphatidylglycerophosphate | cytosol | 2.7.8.5 | 1185324_._3_._peg_._880 | -
rxn03463_c: rxn03463 | CMP-N-acetylneuraminate + GT1a <-> CMP + H+ + GQ1 | cytosol | 2.4.99.8 | 1185324_._3_._peg_._431 | -
rxn03465_c: Acylneuraminyl hydrolase | Neu5Ac + GT1b <-> H2O + GQ1 | cytosol | 3.2.1.18 | 1185324_._3_._peg_._667 | -
rxn05814_c: ATP:nucleoside-phosphate phosphotransferase | ATP + Nucleoside phosphate <-> ADP + NDP | cytosol | 2.7.4.4 | 1185324_._3_._peg_._427 | -
rxn08308_c: CDP-diacylglycerol synthetase (n-C14:1) | CTP + 1,2-ditetradec-7-enoyl-sn-glycerol 3-phosphate <-> PPi + H+ + CDP-1,2-ditetradec-7-enoylglycerol | cytosol | 2.7.7.41 | 1185324_._3_._peg_._379 | -
rxn09110_c: Phosphatidylglycerol synthase (n-C14:1) | Glycerol-3-phosphate + CDP-1,2-ditetradec-7-enoylglycerol <-> CMP + Phosphatidylglycerophosphate ditetradec-7-enoyl | cytosol | 2.7.8.5 | 1185324_._3_._peg_._880 | -
rxn08669_c: Glycerophosphodiester phosphodiesterase (Glycerophosphoglycerol) | H2O + Glycerophosphoglycerol <-> H+ + Glycerol-3-phosphate + Glycerol | cytosol | 3.1.4.46 | 1185324_._3_._peg_._1694 or 1185324_._3_._peg_._623 | -
rxn10262_c: isopentadecanoyl-CDPdiacylglycerol:sn-glycerol-3-phosphate 3-phosphatidyltransferase | Glycerol-3-phosphate + CDP-1,2-diisopentadecanoylglycerol <-> CMP + Diisopentadecanoylphosphatidylglycerophosphate | cytosol | 2.7.8.5 | 1185324_._3_._peg_._880 | -
rxn10263_c: anteisopentadecanoyl-CDPdiacylglycerol:sn-glycerol-3-phosphate 3-phosphatidyltransferase | Glycerol-3-phosphate + CDP-1,2-dianteisopentadecanoylglycerol <-> CMP + Dianteisopentadecanoylphosphatidylglycerophosphate | cytosol | 2.7.8.5 | 1185324_._3_._peg_._880 | -
rxn09111_c: Phosphatidylglycerol synthase (n-C16:0) | Glycerol-3-phosphate + CDP-1,2-dihexadecanoylglycerol <-> CMP + Phosphatidylglycerophosphate dihexadecanoyl | cytosol | 2.7.8.5 | 1185324_._3_._peg_._880 | -
rxn09114_c: Phosphatidylglycerol synthase (n-C18:1) | Glycerol-3-phosphate + CDP-1,2-dioctadec-11-enoylglycerol <-> CMP + Phosphatidylglycerophosphate dioctadec-11-enoyl | cytosol | 2.7.8.5 | 1185324_._3_._peg_._880 | -
rxn09113_c: Phosphatidylglycerol synthase (n-C18:0) | Glycerol-3-phosphate + CDP-1,2-dioctadecanoylglycerol <-> CMP + Phosphatidylglycerophosphate dioctadecanoyl | cytosol | 2.7.8.5 | 1185324_._3_._peg_._880 | -
rxn10260_c: anteisoheptadecanoyl-CDPdiacylglycerol:sn-glycerol-3-phosphate 3-phosphatidyltransferase | Glycerol-3-phosphate + CDP-1,2-dianteisoheptadecanoylglycerol <-> CMP + Dianteisoheptadecanoylphosphatidylglycerophosphate | cytosol | 2.7.8.5 | 1185324_._3_._peg_._880 | -
rxn10266_c: anteisoheptadecanoyl-Phosphatidylglycerophosphate phosphohydrolase | H2O + Dianteisoheptadecanoylphosphatidylglycerophosphate -> Phosphate + H+ + Dianteisoheptadecanoylphosphatidylglycerol | cytosol | 3.1.3.27 | - | -
rxn10338_c: anteisoheptadecanoyl-cardiolipin synthase | 2 Dianteisoheptadecanoylphosphatidylglycerol -> Glycerol + Anteisoheptadecanoylcardiolipin (B. subtilis) | cytosol | - | - | -
rxn09109_c: Phosphatidylglycerol synthase (n-C14:0) | Glycerol-3-phosphate + CDP-1,2-ditetradecanoylglycerol <-> CMP + Phosphatidylglycerophosphate ditetradecanoyl | cytosol | 2.7.8.5 | 1185324_._3_._peg_._880 | -
rxn10259_c: isoheptadecanoyl-CDPdiacylglycerol:sn-glycerol-3-phosphate 3-phosphatidyltransferase | Glycerol-3-phosphate + CDP-1,2-diisoheptadecanoylglycerol <-> CMP + Diisoheptadecanoylphosphatidylglycerophosphate | cytosol | 2.7.8.5 | 1185324_._3_._peg_._880 | -
rxn10265_c: isoheptadecanoyl-Phosphatidylglycerophosphate phosphohydrolase | H2O + Diisoheptadecanoylphosphatidylglycerophosphate -> Phosphate + H+ + Diisoheptadecanoylphosphatidylglycerol | cytosol | 3.1.3.27 | - | -
rxn10337_c: isoheptadecanoyl-cardiolipin synthase | 2 Diisoheptadecanoylphosphatidylglycerol -> Glycerol + Isoheptadecanoylcardiolipin (B. subtilis) | cytosol | - | - | -
rxn10261_c: isotetradecanoyl-CDPdiacylglycerol:sn-glycerol-3-phosphate 3-phosphatidyltransferase | Glycerol-3-phosphate + CDP-1,2-diisotetradecanoylglycerol <-> CMP + Diisotetradecanoylphosphatidylglycerophosphate | cytosol | 2.7.8.5 | 1185324_._3_._peg_._880 | -
rxn09108_c: Phosphatidylglycerol synthase (n-C12:0) | Glycerol-3-phosphate + CDP-1,2-didodecanoylglycerol <-> CMP + Phosphatidylglycerophosphate didodecanoyl | cytosol | 2.7.8.5 | 1185324_._3_._peg_._880 | -
rxn09112_c: Phosphatidylglycerol synthase (n-C16:1) | Glycerol-3-phosphate + CDP-1,2-dihexadec-9-enoylglycerol <-> CMP + Phosphatidylglycerophosphate dihexadec-9-enoyl | cytosol | 2.7.8.5 | 1185324_._3_._peg_._880 | -
rxn08822_c: Lysophospholipase L2 (2-acylglycerophosphotidate, n-C18:0) | 2 H+ + Glycerol-3-phosphate + ocdca -> H2O + 2-octadecanoyl-sn-glycerol 3-phosphate | cytosol | 3.1.1.5 | - | -
rxn09128_c: Phospholipase A1 (phosphatidate, n-C18:0) (periplasm) | H+ + ocdca + 2-octadecanoyl-sn-glycerol 3-phosphate -> H2O + 1,2-dioctadecanoyl-sn-glycerol 3-phosphate | cytosol | 3.1.1.32 | - | -
rxn08311_c: CDP-diacylglycerol synthetase (n-C18:0) | CTP + 1,2-dioctadecanoyl-sn-glycerol 3-phosphate <-> PPi + H+ + CDP-1,2-dioctadecanoylglycerol | cytosol | 2.7.7.41 | 1185324_._3_._peg_._379 | -
rxn08299_c: diacylglycerol kinase (n-C18:0) | ADP + 1,2-dioctadecanoyl-sn-glycerol 3-phosphate -> ATP + 1,2-Diacyl-sn-glycerol dioctadecanoyl | cytosol | 2.7.1.107 | - | -
rxn10282_c: stearoyl-UDP-glucosyltransferase (monoglucosyl) | UDP-glucose + 1,2-Diacyl-sn-glycerol dioctadecanoyl -> UDP + Monoglucosyl-1,2 distearoylglycerol | cytosol | - | - | -
rxn10273_c: stearoyl-UDP-glucosyltransferase (diglucosyl) | UDP-glucose + Monoglucosyl-1,2 distearoylglycerol -> UDP + Diglucosyl-1,2 distearoylglycerol | cytosol | - | - | -
rxn10291_c: stearoyl-lipoteichoic acid synthesis (n=24), linked, unsubstituted | 24 CDPglycerol + Diglucosyl-1,2 distearoylglycerol <-> 24 CMP + 24 H+ + Stearoyllipoteichoic acid (n=24), linked, unsubstituted | cytosol | 2.7.8.12 | 1185324_._3_._peg_._1061 | -
rxn10300_c: stearoyl-lipoteichoic acid synthesis (n=24), linked, glucose substituted | 24 UDP-glucose + Stearoyllipoteichoic acid (n=24), linked, unsubstituted <-> 24 UDP + Stearoyllipoteichoic acid (n=24), linked, glucose substituted | cytosol | 2.4.1.52 | 1185324_._3_._peg_._1069 | -
rxn10318_c: stearoyl-lipoteichoic acid synthesis (n=24), unlinked, D-alanine substituted | 24 ATP + 24 D-Alanine + Stearoyllipoteichoic acid (n=24), linked, unsubstituted -> 24 PPi + 24 AMP + 48 H+ + Stearoyllipoteichoic acid (n=24), linked, D-alanine substituted | cytosol | - | 1185324_._3_._peg_._1787 or 1185324_._3_._peg_._1788 | -
rxn10309_c: stearoyl-lipoteichoic acid synthesis (n=24), linked, N-acetylglucosamine substituted | 24 UDP-N-acetylglucosamine + Stearoyllipoteichoic acid (n=24), linked, unsubstituted -> 24 UDP + Stearoyllipoteichoic acid (n=24), linked, N-acetyl-D-glucosamine | cytosol | 2.7.8.- | - | -
rxn10206_c: anteisoheptadecanoyl-glycerol-3-phosphate O-acyltransferase | Glycerol-3-phosphate + fa12coa -> CoA + 1-anteisoheptadecanoyl-sn-glycerol 3-phosphate | cytosol | 2.3.1.15 | - | -
rxn10215_c: anteisoheptadecanoyl-1-acylglycerol-3-phosphate O-acyltransferase | fa12coa + 1-anteisoheptadecanoyl-sn-glycerol 3-phosphate -> CoA + H+ + 1,2-dianteisoheptadecanoyl-sn-glycerol 3-phosphate | cytosol | 2.3.1.51 | - | -
rxn10221_c: anteisoheptadecanoyl-phosphatidate cytidylyltransferase | CTP + 1,2-dianteisoheptadecanoyl-sn-glycerol 3-phosphate <-> PPi + H+ + CDP-1,2-dianteisoheptadecanoylglycerol | cytosol | 2.7.7.41 | 1185324_._3_._peg_._379 | -
rxn10227_c: anteisoheptadecanoyl-CDPdiacylglycerol-serine O-phosphatidyltransferase | L-Serine + CDP-1,2-dianteisoheptadecanoylglycerol -> CMP + 2 H+ + Dianteisoheptadecanoylphosphatidylserine | cytosol | 2.7.8.8 | - | -
rxn10233_c: anteisoheptadecanoyl-phosphatidylserine decarboxylase | 2 H+ + Dianteisoheptadecanoylphosphatidylserine -> CO2 + Dianteisoheptadecanoylphosphatidylethanolamine | cytosol | 4.1.1.65 | - | -
rxn10254_c: anteisoheptadecanoyl-Diacylglycerol kinase | ADP + 1,2-dianteisoheptadecanoyl-sn-glycerol 3-phosphate -> ATP + 1,2-Dianteisoheptadecanoyl-sn-glycerol | cytosol | 2.7.1.107 | - | -
rxn10284_c: anteisoheptadecanoyl-UDP-glucosyltransferase (monoglucosyl) | UDP-glucose + 1,2-Dianteisoheptadecanoyl-sn-glycerol -> UDP + Monoglucosyl-1,2 dianteisoheptadecanoylglycerol | cytosol | - | - | -
rxn10275_c: anteisoheptadecanoyl-UDP-glucosyltransferase (diglucosyl) | UDP-glucose + Monoglucosyl-1,2 dianteisoheptadecanoylglycerol -> UDP + Diglucosyl-1,2 dianteisoheptadecanoylglycerol | cytosol | - | - | -
rxn10293_c: anteisoheptadecanoyl-lipoteichoic acid synthesis (n=24), linked, unsubstituted | 24 CDPglycerol + Diglucosyl-1,2 dianteisoheptadecanoylglycerol <-> 24 CMP + 24 H+ + Anteisoheptadecanoyllipoteichoic acid (n=24), linked, unsubstituted | cytosol | 2.7.8.12 | 1185324_._3_._peg_._1061 | -
rxn10302_c: anteisoheptadecanoyl-lipoteichoic acid synthesis (n=24), linked, glucose substituted | 24 UDP-glucose + Anteisoheptadecanoyllipoteichoic acid (n=24), linked, unsubstituted <-> 24 UDP + Anteisoheptadecanoyllipoteichoic acid (n=24), linked, glucose substituted | cytosol | 2.4.1.52 | 1185324_._3_._peg_._1069 | -
rxn10320_c: anteisoheptadecanoyl-lipoteichoic acid synthesis (n=24), unlinked, D-alanine substituted | 24 ATP + 24 D-Alanine + Anteisoheptadecanoyllipoteichoic acid (n=24), linked, unsubstituted -> 24 PPi + 24 AMP + 48 H+ + Anteisoheptadecanoyllipoteichoic acid (n=24), linked, D-alanine substituted | cytosol | - | 1185324_._3_._peg_._1787 or 1185324_._3_._peg_._1788 | -
rxn10311_c: anteisoheptadecanoyl-lipoteichoic acid synthesis (n=24), linked, N-acetylglucosamine substituted | 24 UDP-N-acetylglucosamine + Anteisoheptadecanoyllipoteichoic acid (n=24), linked, unsubstituted -> 24 UDP + Anteisoheptadecanoyllipoteichoic acid (n=24), linked, N-acetyl-D-glucosamine | cytosol | 2.7.8.- | - | -
rxn10205_c: isoheptadecanoyl-glycerol-3-phosphate O-acyltransferase | Glycerol-3-phosphate + fa11coa -> CoA + 1-isoheptadecanoyl-sn-glycerol 3-phosphate | cytosol | 2.3.1.15 | - | -
rxn10214_c: isoheptadecanoyl-1-acylglycerol-3-phosphate O-acyltransferase | fa11coa + 1-isoheptadecanoyl-sn-glycerol 3-phosphate -> CoA + H+ + 1,2-diisoheptadecanoyl-sn-glycerol 3-phosphate | cytosol | 2.3.1.51 | - | -
rxn10220_c: isoheptadecanoyl-phosphatidate cytidylyltransferase | CTP + 1,2-diisoheptadecanoyl-sn-glycerol 3-phosphate <-> PPi + H+ + CDP-1,2-diisoheptadecanoylglycerol | cytosol | 2.7.7.41 | 1185324_._3_._peg_._379 | -
rxn10226_c: isoheptadecanoyl-CDPdiacylglycerol-serine O-phosphatidyltransferase | L-Serine + CDP-1,2-diisoheptadecanoylglycerol -> CMP + 2 H+ + Diisoheptadecanoylphosphatidylserine | cytosol | 2.7.8.8 | - | -
rxn10232_c: isoheptadecanoyl-phosphatidylserine decarboxylase | 2 H+ + Diisoheptadecanoylphosphatidylserine -> CO2 + Diisoheptadecanoylphosphatidylethanolamine | cytosol | 4.1.1.65 | - | -
rxn10253_c: isoheptadecanoyl-Diacylglycerol kinase | ADP + 1,2-diisoheptadecanoyl-sn-glycerol 3-phosphate -> ATP + 1,2-Diisoheptadecanoyl-sn-glycerol | cytosol | 2.7.1.107 | - | -
rxn10283_c: isoheptadecanoyl-UDP-glucosyltransferase (monoglucosyl) | UDP-glucose + 1,2-Diisoheptadecanoyl-sn-glycerol -> UDP + Monoglucosyl-1,2 diisoheptadecanoylglycerol | cytosol | - | - | -
rxn10274_c: isoheptadecanoyl-UDP-glucosyltransferase (diglucosyl) | UDP-glucose + Monoglucosyl-1,2 diisoheptadecanoylglycerol -> UDP + Diglucosyl-1,2 diisoheptadecanoylglycerol | cytosol | - | - | -
rxn10292_c: isoheptadecanoyl-lipoteichoic acid synthesis (n=24), linked, unsubstituted | 24 CDPglycerol + Diglucosyl-1,2 diisoheptadecanoylglycerol <-> 24 CMP + 24 H+ + Isoheptadecanoyllipoteichoic acid (n=24), linked, unsubstituted | cytosol | 2.7.8.12 | 1185324_._3_._peg_._1061 | -
rxn10301_c: isoheptadecanoyl-lipoteichoic acid synthesis (n=24), linked, glucose substituted | 24 UDP-glucose + Isoheptadecanoyllipoteichoic acid (n=24), linked, unsubstituted <-> 24 UDP + Isoheptadecanoyllipoteichoic acid (n=24), linked, glucose substituted | cytosol | 2.4.1.52 | 1185324_._3_._peg_._1069 | -
rxn10319_c: isoheptadecanoyl-lipoteichoic acid synthesis (n=24), unlinked, D-alanine substituted | 24 ATP + 24 D-Alanine + Isoheptadecanoyllipoteichoic acid (n=24), linked, unsubstituted -> 24 PPi + 24 AMP + 48 H+ + Isoheptadecanoyllipoteichoic acid (n=24), linked, D-alanine substituted | cytosol | - | 1185324_._3_._peg_._1787 or 1185324_._3_._peg_._1788 | -
rxn10310_c: isoheptadecanoyl-lipoteichoic acid synthesis (n=24), linked, N-acetylglucosamine substituted | 24 UDP-N-acetylglucosamine + Isoheptadecanoyllipoteichoic acid (n=24), linked, unsubstituted -> 24 UDP + Isoheptadecanoyllipoteichoic acid (n=24), linked, N-acetyl-D-glucosamine | cytosol | 2.7.8.- | - | -
rxn08971_c: NADH dehydrogenase (menaquinone-8 & 0 protons) | NADH + H+ + Menaquinone 8 -> NAD + Menaquinol 8 | cytosol | 1.6.5.3 | 1185324_._3_._peg_._49 | -
rxn08976_c: quinone reductase | NADH + H+ + 2-Demethylmenaquinone 8 -> NAD + 2-Demethylmenaquinol 8 | cytosol | 1.6.5.2, 1.6.5.3 | 1185324_._3_._peg_._49 | -
rxn02687_c: rxn02687 | NAD + (R)-Mandelate <-> NADH + H+ + Benzoylformate | cytosol | 1.1.1.379, 1.2.1.- | 1185324_._3_._peg_._43 | -
rxn03509_c: 2-Aryl-2-methylmalonate carboxy-lyase | H+ + 2-Aryl-2-methylmalonate <-> CO2 + 2-Arylpropionate | cytosol | 4.1.1.76 | 1185324_._3_._peg_._814 | -
rxn02703_c: ATP:sedoheptulose 1-phosphotransferase | ATP + Volemulose <-> ADP + Sedoheptulose 1-phosphate | cytosol | 2.7.1.3 | 1185324_._3_._peg_._1280 | -
rxn08521_c: reduced-riboflavin:NAD+ oxidoreductase | NADH + 2 H+ + Riboflavin <-> NAD + Reduced riboflavin | cytosol | 1.5.1.30, 1.5.1.41 | 1185324_._3_._peg_._434 | -
rxn10060_c: NAD kinase (dTTP) | NAD + TTP <-> NADP + H+ + dTDP | cytosol | 2.7.1.23 | 1185324_._3_._peg_._894 | -
rxn12638_c: methionyl aminopeptidase | H2O + gly-pro-L -> Glycine + L-Proline | cytosol | - | 1185324_._3_._peg_._545 or 1185324_._3_._peg_._438 | -
rxn10222_c: isotetradecanoyl-phosphatidate cytidylyltransferase | CTP + 1,2-diisotetradecanoyl-sn-glycerol 3-phosphate <-> PPi + H+ + CDP-1,2-diisotetradecanoylglycerol | cytosol | 2.7.7.41 | 1185324_._3_._peg_._379 | -
rxn08792_c: lactate oxidation | L-Lactate + Ubiquinone-8 -> Pyruvate + Ubiquinol-8 | cytosol | 1.1.2.3 | 1185324_._3_._peg_._1075 or 1185324_._3_._peg_._1174 or 1185324_._3_._peg_._338 or 1185324_._3_._peg_._793 | -
rxn01804_c: Citramalyl-CoA hydro-lyase | Citramalyl-CoA <-> H2O + Itaconyl-CoA | cytosol | 4.2.1.56 | 1185324_._3_._peg_._234 | -
rxn03848_c: Biuret amidohydrolase | H2O + H+ + Biuret <-> CO2 + NH3 + Urea | cytosol | 3.5.1.84 | 1185324_._3_._peg_._1167 or 1185324_._3_._peg_._1500 | -
rxn03406_c: Undecaprenyl-diphospho-N-acetylmuramoyl-(N-acetylglucosamine)- | ATP + NH3 + Undecaprenyl-diphospho-N-acetylmuramoyl-(N-acetylglucosamine)-L-alanyl-D-glutamyl-L-lysyl-D-alanyl-D-alanine -> ADP + Phosphate + H+ + Undecaprenyl-diphospho-N-acetylmuramoyl-(N-acetylglucosamine)-L-alanyl-D-glutaminyl-L-lysyl-D-alanyl-D-alanine | cytosol | 6.3.1.2 | 1185324_._3_._peg_._920 | -
rxn09562_c: guanylate kinase (GMP:dATP) | H+ + dATP + GMP <-> GDP + dADP | cytosol | - | 1185324_._3_._peg_._427 | -
rxn03282_c: rxn03282 | NAD + 5beta-Cholestane-3alpha,7alpha,26-triol <-> NADH + H+ + 3alpha,7alpha-Dihydroxy-5beta-cholestan-26-al | cytosol | 1.1.1.1 | 1185324_._3_._peg_._1817 | -
rxn01259_c: Isomaltose 6-alpha-D-glucanohydrolase | H2O + Brachiose -> 2 D-Glucose | cytosol | 3.2.1.10 | 1185324_._3_._peg_._846 | -
rxn08934_c: Maltodextrin glucosidase (maltopentaose) | H2O + Maltopentaose <-> D-Glucose + Maltotetraose | cytosol | - | 1185324_._3_._peg_._846 | -
rxn08935_c: Maltodextrin glucosidase (maltohexaose) | H2O + Maltohexaose <-> D-Glucose + Maltopentaose | cytosol | - | 1185324_._3_._peg_._846 | -
rxn08933_c: Maltodextrin glucosidase (maltotetraose) | H2O + Maltotetraose <-> D-Glucose + Amylotriose | cytosol | - | 1185324_._3_._peg_._846 | -
rxn00223_c: D-glucose aldose-ketose-isomerase | D-Glucose <-> D-Fructose | cytosol | 5.3.1.5 | 1185324_._3_._peg_._1571 | -
rxn00547_c: ATP:D-fructose 6-phosphotransferase | ATP + D-Fructose <-> ADP + H+ + D-fructose-6-phosphate | cytosol | 2.7.1.1, 2.7.1.4 | 1185324_._3_._peg_._1121 | -
rxn00557_c: ITP:D-fructose-6-phosphate 1-phosphotransferase | ITP + D-fructose-6-phosphate <-> H+ + IDP + D-fructose-1,6-bisphosphate | cytosol | 2.7.1.11 | 1185324_._3_._peg_._1175 or 1185324_._3_._peg_._1176 | -
rxn00556_c: UTP:D-fructose-6-phosphate 1-phosphotransferase | UTP + D-fructose-6-phosphate <-> UDP + H+ + D-fructose-1,6-bisphosphate | cytosol | 2.7.1.11 | 1185324_._3_._peg_._1175 or 1185324_._3_._peg_._1176 | -
rxn04043_c: ADP:D-fructose-6-phosphate 1-phosphotransferase | ADP + D-fructose-6-phosphate <-> AMP + 2 H+ + D-fructose-1,6-bisphosphate | cytosol | 2.7.1.146 | 1185324_._3_._peg_._564 | -
rxn00554_c: CTP:D-fructose-6-phosphate 1-phosphotransferase | CTP + D-fructose-6-phosphate <-> H+ + CDP + D-fructose-1,6-bisphosphate | cytosol | 2.7.1.11 | 1185324_._3_._peg_._1175 or 1185324_._3_._peg_._1176 | -
rxn00559_c: D-mannose-6-phosphate aldose-ketose-isomerase | D-mannose-6-phosphate <-> D-fructose-6-phosphate | cytosol | 5.3.1.8 | 1185324_._3_._peg_._1577 | -